Phenylalanine metabolism - Bifidobacterium longum subsp. longum BBMN68
KEGG pathway blb00360
Organism: Bifidobacterium longum subsp. longum BBMN68 (Prokaryotes > Bacteria > Actinomycetota > Bifidobacterium)
The steps and any description are KEGG's general ones. This genome's genes are matched to them by orthology.
Class: Metabolism > Amino acid metabolism

Reactions:
- Phenylpyruvate <=> L-Phenylalanine. L-Phenylalanine + 2-Oxoglutarate <=> Phenylpyruvate + L-Glutamate (R00694, EC 2.6.1.1, 2.6.1.9). Catalysed by aspartate aminotransferase: BBMN68_1544; histidinol-phosphate aminotransferase: hisC (BBMN68_181); aspartate aminotransferase: BBMN68_522.
